ST32122_grampos_2022gapclosed (jeremymchacon/comets_protocols): Valine, leucine and isoleucine degradation
Organism: an organism or community that the file does not name
7 reactions and 9 genes.
The model file names no subsystems; reactions are grouped by the subsystem or pathway that their identifiers have in BiGG, VMH, KEGG or MetaCyc, so a group may be only a fragment of its pathway.

- H2O + 2-Methylprop-2-enoyl-CoA → (S)-3-Hydroxyisobutyryl-CoA in the cytosol. 3-hydroxyacyl-CoA dehydratase (3-hydroxyisobutyryl-CoA) (mitochondria) (EC 4.2.1.17), no gene assigned.
- H2O + Trans-2-Methylbut-2-enoyl-CoA ⇌ (S)-3-Hydroxy-2-methylbutyryl-CoA in the cytosol. 2 Methylprop 2 enoyl CoA  2 Methylbut 2 enoyl CoA (EC 4.2.1.17), encoded by G_ST2767716396 or ST2767721737.
- Nicotinamide adenine dinucleotide + (S)-3-Hydroxy-2-methylbutyryl-CoA ⇌ H+ + Nicotinamide adenine dinucleotide - reduced + 2-Methyl-3-acetoacetyl-CoA in the cytosol. 3 hydroxyacyl CoA dehydrogenase  2 Methylacetoacetyl CoA (EC 1.1.1.35), no gene assigned.
- Coenzyme A + 2-Methyl-3-acetoacetyl-CoA → Acetyl-CoA + Propanoyl-CoA in the cytosol. 2-Methylacetyl-CoA thiolase (EC 2.3.1.9), encoded by G_ST2767718372 or ST2767719313.
- 4-Methyl-2-oxopentanoate + Coenzyme A + Nicotinamide adenine dinucleotide → CO2 + Nicotinamide adenine dinucleotide - reduced + Isovaleryl-CoA in the cytosol. 2-oxoisovalerate dehydrogenase (acylating; 4-methyl-2-oxopentaoate) (EC 1.2.1.25), encoded by G_ST2767713251 or ST2767717461 or ST2767719522 or (G_ST2767717461 and ST2767717463).
- 3-Methyl-2-oxobutanoate + Coenzyme A + Nicotinamide adenine dinucleotide → CO2 + Nicotinamide adenine dinucleotide - reduced + Isobutyryl-CoA in the cytosol. 2-oxoisovalerate dehydrogenase (acylating; 3-methyl-2-oxobutanoate) (EC 1.2.1.25), encoded by G_ST2767713251 or ST2767717461 or ST2767719522 or (G_ST2767717461 and ST2767717463).
- (S)-3-Methyl-2-oxopentanoate + Coenzyme A + Nicotinamide adenine dinucleotide → CO2 + Nicotinamide adenine dinucleotide - reduced + 2-Methylbutanoyl-CoA in the cytosol. 2-oxoisovalerate dehydrogenase (acylating; 3-methyl-2-oxopentanoate) (EC 1.2.1.25), encoded by G_ST2767713251 or ST2767717461 or ST2767719522 or (G_ST2767717461 and ST2767717463).